Pathway: Caprolactam degradation - Xanthomonas citri subsp. citri UI6
KEGG pathway xcj00930
Organism: Xanthomonas citri subsp. citri UI6 (Prokaryotes > Bacteria > other Gammaproteobacteria > Xanthomonas)
The steps and any description are KEGG's general ones. This genome's genes are matched to them by orthology.
Class: Metabolism > Xenobiotics biodegradation and metabolism

Reactions:
* epsilon-Caprolactone => 6-Hydroxyhexanoic acid. epsilon-Caprolactone + H2O <=> 6-Hydroxyhexanoic acid (R03751, EC 3.1.1.17). Catalysed by gluconolactonase: J158_00667, J158_04382.
* 5-Carboxy-2-pentenoyl-CoA => (3S)-3-Hydroxyadipyl-CoA. 5-Carboxy-2-pentenoyl-CoA + H2O <=> (3S)-3-Hydroxyadipyl-CoA (R06942, EC 4.2.1.17). Catalysed by 3-hydroxyacyl-CoA dehydrogenase / enoyl-CoA hydratase / 3-hydroxybutyryl-CoA epimerase: J158_01458.
* (3S)-3-Hydroxyadipyl-CoA => 3-Oxoadipyl-CoA. (3S)-3-Hydroxyadipyl-CoA + NAD+ <=> 3-Oxoadipyl-CoA + NADH + H+ (R06941, EC 1.1.1.35). Catalysed by 3-hydroxyacyl-CoA dehydrogenase / enoyl-CoA hydratase / 3-hydroxybutyryl-CoA epimerase: J158_01458.
